One subsystem of 1776.13 (emmamglass/ProbioticsAndWomensHealth), a genome-scale metabolic model of Mycolicibacterium flavescens: 21 reactions and 158 genes.
The model file names no subsystems; reactions are grouped by the subsystem or pathway that their identifiers have in BiGG, VMH, KEGG or MetaCyc, so a group may be only a fragment of its pathway.
Identifiers like mhas:MHAS_03101 are KEGG genes, often of other species, which seem to stand in for this genome's matching genes.

1. (S)-3-Hydroxyisobutyryl-CoA hydro-lyase, EC 4.2.1.17
   Methacrylyl-CoA + H2O <=> (S)-3-Hydroxyisobutyryl-CoA  (cytosol)
   Genes: mhas:MHAS_03101 or mphl:MPHLCCUG_01865 or mrh:MycrhN_1189 or mphl:MPHLCCUG_01989 or mphl:MPHLCCUG_00948 or mdu:MDUV_31490 or msp:Mspyr1_46770 or dex:HWD60_13890 or aja:AJAP_28295 or mva:Mvan_4253 or mdu:MDUV_30950 or sdf:ACG33_12435 or mphl:MPHLCCUG_04137 or mdu:MDUV_51180 or mhas:MHAS_02950 or mphl:MPHLCCUG_04271 or mcb:Mycch_4550 or mhas:MHAS_00736 or mphl:MPHLCCUG_03191 or mhas:MHAS_00199 or mmal:CKJ54_17920 or mdu:MDUV_31580 or mthn:4412656_03245 or msa:Mycsm_05402 or mfj:MFLOJ_43190 or mav:MAV_2551 or msa:Mycsm_01531 or mphl:MPHLCCUG_04270 or mrh:MycrhN_0739 or mphl:MPHLCCUG_04881 or mphl:MPHLCCUG_02875 or mvq:MYVA_4022 or mye:AB431_01850 or mphl:MPHLCCUG_03658 or msa:Mycsm_00898 or mphl:MPHLCCUG_01899 or mdx:BTO20_31090 or mphl:MPHLCCUG_00240 or mrh:MycrhN_0471 or mcht:MCHIJ_42380 or mir:OCQ_28620 or mphl:MPHLCCUG_03577

2. Unsaturated Acyl-Coa Hydratase, EC 4.2.1.17
   2-methyl-3-hydroxy-butyryl-CoA <=> Tiglyl-CoA + H2O  (cytosol)
   Genes: mhas:MHAS_03101 or mphl:MPHLCCUG_01865 or mrh:MycrhN_1189 or mphl:MPHLCCUG_01989 or mphl:MPHLCCUG_00948 or mdu:MDUV_31490 or msp:Mspyr1_46770 or dex:HWD60_13890 or aja:AJAP_28295 or mva:Mvan_4253 or mdu:MDUV_30950 or sdf:ACG33_12435 or mphl:MPHLCCUG_04137 or mdu:MDUV_51180 or mhas:MHAS_02950 or mphl:MPHLCCUG_04271 or mcb:Mycch_4550 or mhas:MHAS_00736 or mphl:MPHLCCUG_03191 or mhas:MHAS_00199 or mmal:CKJ54_17920 or mdu:MDUV_31580 or mthn:4412656_03245 or msa:Mycsm_05402 or mfj:MFLOJ_43190 or mav:MAV_2551 or msa:Mycsm_01531 or mphl:MPHLCCUG_04270 or mrh:MycrhN_0739 or mphl:MPHLCCUG_04881 or mphl:MPHLCCUG_02875 or mvq:MYVA_4022 or mye:AB431_01850 or mphl:MPHLCCUG_03658 or msa:Mycsm_00898 or mphl:MPHLCCUG_01899 or mdx:BTO20_31090 or mphl:MPHLCCUG_00240 or mrh:MycrhN_0471 or mcht:MCHIJ_42380 or mir:OCQ_28620 or mphl:MPHLCCUG_03577

3. Methylmalonyl-Coa Epimerase, EC 5.1.99.1
   L-methylmalonyl-CoA <=> D-methylmalonyl-CoA  (cytosol)
   Genes: mva:Mvan_4982 or mmc:Mmcs_2857 or mrh:MycrhN_3849 or bmec:WJ16_28155 or ccup:BKK81_19465

4. L-3-Amino-isobutanoate:2-oxoglutarate aminotransferase, EC 2.6.1.22
   L-3-Amino-isobutyrate + 2-Oxoglutarate <=> L-Glutamate + 3-Oxo-2-methylpropanoate  (cytosol)
   Genes: msa:Mycsm_02726

5. Valine Transaminase, EC 2.6.1.42, 2.6.1.6
   L-Valine + 2-Oxoglutarate <=> L-Glutamate + 3-Methyl-2-oxobutanoate  (cytosol)
   Genes: mrh:MycrhN_4498

6. Isoleucine Transaminase, EC 2.6.1.42
   L-Isoleucine + 2-Oxoglutarate <=> L-Glutamate + 3MOP  (cytosol)
   Genes: mrh:MycrhN_4498

7. BRANCHED-CHAINAMINOTRANSFERLEU-RXN, EC 2.6.1.42, 2.6.1.6, 2.6.1.67
   L-Leucine + 2-Oxoglutarate <=> L-Glutamate + 4MOP  (cytosol)
   Genes: mrh:MycrhN_4498

8. 3-methyl-2-oxobutanoate dehydrogenase, 4-Methyl-2-oxopentanoate transforming, EC 1.2.4.4
   4MOP + TPP + H+ <=> 3-Methyl-1-hydroxybutyl-TPP + CO2  (cytosol)
   Genes: sfc:Spiaf_2502

9. 3-methyl-2-oxobutanoate dehydrogenase, 3-Methyl-2-oxopentanoate transforming, EC 1.2.4.4
   3MOP + TPP + H+ <=> 2-Methyl-1-hydroxybutyl-TPP + CO2  (cytosol)
   Genes: sfc:Spiaf_2502

10. 3-methyl-2-oxobutanoate dehydrogenase, EC 1.2.4.4
   TPP + H+ + 3-Methyl-2-oxobutanoate <=> CO2 + 2-Methyl-1-hydroxypropyl-TPP  (cytosol)
   Genes: sfc:Spiaf_2502

11. 3-methyl-2-oxobutanoate dehydrogenase, 2-Methyl-1-hydroxypropyl-ThPP transforming, EC 1.2.4.4
   2-Methyl-1-hydroxypropyl-TPP + Lipoamide <=> TPP + S-(2-Methylpropionyl)-dihydrolipoamide  (cytosol)
   Genes: sfc:Spiaf_2502

12. (S)-Methylmalonate semialdehyde:NAD+ oxidoreductase, EC 1.2.1.3
   3-Oxo-2-methylpropanoate + H2O + NAD <=> Methylmalonate + NADH + 2 H+  (cytosol)
   Genes: rop:ROP_pROB01-04030 or mhas:MHAS_03168 or mthn:4412656_03233 or mphl:MPHLCCUG_00064 or mdu:MDUV_22830 or mit:OCO_13440 or mhas:MHAS_01019 or mdu:MDUV_31420 or mhas:MHAS_03122 or mit:OCO_38460 or mdu:MDUV_30430 or msa:Mycsm_02123 or myv:G155_01255 or mrh:MycrhN_1503 or msa:Mycsm_03185 or mva:Mvan_4953 or mdu:MDUV_35040 or mit:OCO_33880 or msa:Mycsm_05677 or psea:WY02_17810 or mphl:MPHLCCUG_03719 or mphl:MPHLCCUG_01568

13. Isovaleryl-Coa Dehydrogenase, EC 1.3.8.4, 1.3.99.10, 1.3.99.3
   Isovaleryl-CoA + FAD <=> FADH2 + Dimethylacryloyl-CoA  (cytosol)
   Genes: mva:Mvan_4210 or bgz:XH91_29065 or mhas:MHAS_03166 or mmi:MMAR_3982 or psee:FRP1_20730 or mvq:MYVA_4007 or mphl:MPHLCCUG_01768 or gor:KTR9_2786 or rpe:RPE_3823 or mdu:MDUV_07610 or eke:EK0264_09235 or paut:Pdca_33090 or boz:DBV39_08730 or fal:FRAAL2621 or mav:MAV_2593 or rpc:RPC_2197 or mmc:Mmcs_0098 or sand:H3309_14440 or pseh:XF36_10175 or rpt:Rpal_1908 or mhas:MHAS_01396 or mmc:Mmcs_1900 or bxe:Bxe_C0702 or mdu:MDUV_30850 or mdu:MDUV_04690 or mphl:MPHLCCUG_01757 or rca:Rcas_1889 or mhas:MHAS_03063 or mthn:4412656_03250 or err:DVR09_05375 or mit:OCO_13430 or rpa:RPA1710 or mdu:MDUV_20350 or msa:Mycsm_06282 or mhas:MHAS_03065 or bic:LMTR13_05485 or mdu:MDUV_31540 or rpa:RPA1709 or mhas:MHAS_03154 or sgs:AVL59_19655 or mdx:BTO20_07320 or rha:RHA1_ro10306 or fre:Franean1_4497 or mav:MAV_1877 or mvq:MYVA_3750 or psey:GU243_03785 or mrh:MycrhN_5485 or reh:H16_B0722 or mrh:MycrhN_4251 or rpa:RPA4798

14. Enoyl-Coa Hydratase, 3-Hydroxyisovaleryl-Coa Forming, EC 4.2.1.17
   Dimethylacryloyl-CoA + H2O <=> 3-Hydroxyisovaleryl-CoA  (cytosol)
   Genes: mhas:MHAS_03101 or mphl:MPHLCCUG_01865 or mrh:MycrhN_1189 or mphl:MPHLCCUG_01989 or mphl:MPHLCCUG_00948 or mdu:MDUV_31490 or msp:Mspyr1_46770 or dex:HWD60_13890 or aja:AJAP_28295 or mva:Mvan_4253 or mdu:MDUV_30950 or sdf:ACG33_12435 or mphl:MPHLCCUG_04137 or mdu:MDUV_51180 or mhas:MHAS_02950 or mphl:MPHLCCUG_04271 or mcb:Mycch_4550 or mhas:MHAS_00736 or mphl:MPHLCCUG_03191 or mhas:MHAS_00199 or mmal:CKJ54_17920 or mdu:MDUV_31580 or mthn:4412656_03245 or msa:Mycsm_05402 or mfj:MFLOJ_43190 or mav:MAV_2551 or msa:Mycsm_01531 or mphl:MPHLCCUG_04270 or mrh:MycrhN_0739 or mphl:MPHLCCUG_04881 or mphl:MPHLCCUG_02875 or mvq:MYVA_4022 or mye:AB431_01850 or mphl:MPHLCCUG_03658 or msa:Mycsm_00898 or mphl:MPHLCCUG_01899 or mdx:BTO20_31090 or mphl:MPHLCCUG_00240 or mrh:MycrhN_0471 or mcht:MCHIJ_42380 or mir:OCQ_28620 or mphl:MPHLCCUG_03577

15. Beta-Methylcrotonyl-Coa Carboxylase, EC 6.4.1.4
   ATP + H2CO3 + Dimethylacryloyl-CoA => 3-Methylglutaconyl-CoA + ADP + Phosphate + H+  (cytosol)
   Genes: pbf:CFX0092_A2467 or mphl:MPHLCCUG_03667

16. 3-Hydroxy-2-methylpropanoate:NAD+ oxidoreductase, EC 1.1.1.31, 1.1.1.35
   (2R)-3-hydroxy-2-methylpropanoate + NAD <=> (2S)-2-methyl-3-oxopropanoate + NADH + H+  (cytosol)
   Genes: blut:EW640_11700 or pnp:IJ22_04600 or vah:G7081_00250 or mphl:MPHLCCUG_03736 or rhj:HZY79_16025 or mdu:MDUV_51180 or blag:BLTE_19050 or amn:RAM_36860 or cmi:CMM_0480 or mrh:MycrhN_4002 or mpa:MAP_0604 or slau:SLA_6496 or mcb:Mycch_0986

17. Methylmalonate-Semialdehyde Dehydrogenase (Acylating), EC 1.2.1.27
   NAD + CoA + (2S)-2-methyl-3-oxopropanoate <=> NADH + CO2 + Propionyl-CoA  (cytosol)
   Genes: mphl:MPHLCCUG_01364

18. Acetyl-Coa C-Acyltransferase, EC 2.3.1.16, 2.3.1.9
   2-Methylacetoacetyl-CoA + CoA <=> Acetyl-CoA + Propionyl-CoA  (cytosol)
   Genes: mthn:4412656_03199 or mgro:FZ046_26265 or mphl:MPHLCCUG_01900 or mphl:MPHLCCUG_04188 or mrh:MycrhN_3966 or rav:AAT18_09990 or mphl:MPHLCCUG_02986

19. Propionyl-Coa Carboxylase, EC 6.4.1.3
   ATP + Propionyl-CoA + H2CO3 => ADP + Phosphate + H+ + D-methylmalonyl-CoA  (cytosol)
   Genes: msa:Mycsm_05269 or rbm:TEF_07015 or mphl:MPHLCCUG_03394 or mmc:Mmcs_1289 or mrh:MycrhN_0437 or mphl:MPHLCCUG_03666 or cde:CDHC02_2072

20. (R)-Methylmalonyl-Coa Coa-Carbonylmutase, EC 5.4.99.2
   L-methylmalonyl-CoA <=> Succinyl-CoA  (cytosol)
   Genes: mphl:MPHLCCUG_02855 or mphl:MPHLCCUG_03825 or mphl:MPHLCCUG_02856 or mva:Mvan_4261

21. (2S,3S)-3-hydroxy-2-methylbutanoyl-CoA:NAD+ oxidoreductase, EC 1.1.1.178, 1.1.1.35
   NAD + 2-methyl-3-hydroxy-butyryl-CoA <=> NADH + H+ + 2-Methylacetoacetyl-CoA  (cytosol)
   Genes: mdu:MDUV_51180 or adi:B5T_03344 or sale:EPH95_16455 or sure:SporoP32a_04750

Genes: mhas:MHAS_03101, mphl:MPHLCCUG_01865, mrh:MycrhN_1189, mphl:MPHLCCUG_01989, mphl:MPHLCCUG_00948, mdu:MDUV_31490, msp:Mspyr1_46770, dex:HWD60_13890, aja:AJAP_28295, mva:Mvan_4253, mdu:MDUV_30950, sdf:ACG33_12435, mphl:MPHLCCUG_04137, mdu:MDUV_51180, mhas:MHAS_02950, mphl:MPHLCCUG_04271, mcb:Mycch_4550, mhas:MHAS_00736, mphl:MPHLCCUG_03191, mhas:MHAS_00199, mmal:CKJ54_17920, mdu:MDUV_31580, mthn:4412656_03245, msa:Mycsm_05402, mfj:MFLOJ_43190, mav:MAV_2551, msa:Mycsm_01531, mphl:MPHLCCUG_04270, mrh:MycrhN_0739, mphl:MPHLCCUG_04881, mphl:MPHLCCUG_02875, mvq:MYVA_4022, mye:AB431_01850, mphl:MPHLCCUG_03658, msa:Mycsm_00898, mphl:MPHLCCUG_01899, mdx:BTO20_31090, mphl:MPHLCCUG_00240, mrh:MycrhN_0471, mcht:MCHIJ_42380, mir:OCQ_28620, mphl:MPHLCCUG_03577, mva:Mvan_4982, mmc:Mmcs_2857, mrh:MycrhN_3849, bmec:WJ16_28155, ccup:BKK81_19465, rop:ROP_pROB01-04030, mhas:MHAS_03168, mthn:4412656_03233, mphl:MPHLCCUG_00064, mdu:MDUV_22830, mit:OCO_13440, mhas:MHAS_01019, mdu:MDUV_31420, mhas:MHAS_03122, mit:OCO_38460, mdu:MDUV_30430, msa:Mycsm_02123, myv:G155_01255, mrh:MycrhN_1503, msa:Mycsm_03185, mva:Mvan_4953, mdu:MDUV_35040, mit:OCO_33880, msa:Mycsm_05677, psea:WY02_17810, mphl:MPHLCCUG_03719, mphl:MPHLCCUG_01568, msa:Mycsm_02726, mva:Mvan_4210, bgz:XH91_29065, mhas:MHAS_03166, mmi:MMAR_3982, psee:FRP1_20730, mvq:MYVA_4007, mphl:MPHLCCUG_01768, gor:KTR9_2786, rpe:RPE_3823, mdu:MDUV_07610, eke:EK0264_09235, paut:Pdca_33090, boz:DBV39_08730, fal:FRAAL2621, mav:MAV_2593, rpc:RPC_2197, mmc:Mmcs_0098, sand:H3309_14440, pseh:XF36_10175, rpt:Rpal_1908, mhas:MHAS_01396, mmc:Mmcs_1900, bxe:Bxe_C0702, mdu:MDUV_30850, mdu:MDUV_04690, mphl:MPHLCCUG_01757, rca:Rcas_1889, mhas:MHAS_03063, mthn:4412656_03250, err:DVR09_05375, mit:OCO_13430, rpa:RPA1710, mdu:MDUV_20350, msa:Mycsm_06282, mhas:MHAS_03065, bic:LMTR13_05485, mdu:MDUV_31540, rpa:RPA1709, mhas:MHAS_03154, sgs:AVL59_19655, mdx:BTO20_07320, rha:RHA1_ro10306, fre:Franean1_4497, mav:MAV_1877, mvq:MYVA_3750, psey:GU243_03785, mrh:MycrhN_5485, reh:H16_B0722, mrh:MycrhN_4251, rpa:RPA4798, mthn:4412656_03199, mgro:FZ046_26265, mphl:MPHLCCUG_01900, mphl:MPHLCCUG_04188, mrh:MycrhN_3966, rav:AAT18_09990, mphl:MPHLCCUG_02986, blut:EW640_11700, pnp:IJ22_04600, vah:G7081_00250, mphl:MPHLCCUG_03736, rhj:HZY79_16025, blag:BLTE_19050, amn:RAM_36860, cmi:CMM_0480, mrh:MycrhN_4002, mpa:MAP_0604, slau:SLA_6496, mcb:Mycch_0986, mphl:MPHLCCUG_02855, mphl:MPHLCCUG_03825, mphl:MPHLCCUG_02856, mva:Mvan_4261, msa:Mycsm_05269, rbm:TEF_07015, mphl:MPHLCCUG_03394, mmc:Mmcs_1289, mrh:MycrhN_0437, mphl:MPHLCCUG_03666, cde:CDHC02_2072, sfc:Spiaf_2502, mrh:MycrhN_4498, adi:B5T_03344, sale:EPH95_16455, sure:SporoP32a_04750, pbf:CFX0092_A2467, mphl:MPHLCCUG_03667, mphl:MPHLCCUG_01364

Subsystem: Valine, leucine and isoleucine degradation